# Cardiolipin Biosynthesis CL(14:1(11Z)/16:1(9Z)/18:0/24:1(9Z)) (PW010196)

Organism: Saccharomyces cerevisiae S288C
Source: YMDB

## Reactions of these enzymes among the pathway's metabolites
1. PA(14:1(11Z)/16:1(9Z)) + Hydrogen Ion + Cytidine triphosphate => Pyrophosphate + CDP-DG(14:1(11Z)/16:1(9Z)); enzyme: Phosphatidate cytidylyltransferase (CDS1), Phosphatidate cytidylyltransferase, mitochondrial (TAM41)
2. CDP-DG(14:1(11Z)/16:1(9Z)) + Glycerol 3-phosphate => PGP(14:1(11Z)/16:1(9Z)) + Hydrogen Ion + Cytidine monophosphate; enzyme: CDP-diacylglycerol--glycerol-3-phosphate 3-phosphatidyltransferase (PGS1)
3. PGP(14:1(11Z)/16:1(9Z)) + Water => Phosphate + PG(14:1(11Z)/16:1(9Z)); enzyme: Phosphatidylglycerophosphatase GEP4, mitochondrial (GEP4)
4. PG(14:1(11Z)/16:1(9Z)) + CDP-DG(18:0/24:1(9Z)) => Cytidine monophosphate + Hydrogen Ion + CL(14:1(11Z)/16:1(9Z)/18:0/24:1(9Z)); enzyme: Cardiolipin synthase (CRD1)
5. CL(14:1(11Z)/16:1(9Z)/18:0/24:1(9Z)) => 1-MLCL(0:0/16:0/16:0/16:0); enzyme: Cld1p (N1P9W4)
6. 2-MLCL(16:0/16:0/16:0/0:0) => CL(14:1(11Z)/16:1(9Z)/18:0/24:1(9Z)); enzyme: Taz1p (N1NWI7)

## Proteins
Probable 1-acyl-sn-glycerol-3-phosphate acyltransferase (SLC1, YDL052C, P33333); Glycerol-3-phosphate O-acyltransferase 1 (GPT1, YBL011W, P32784); Glycerol-3-phosphate O-acyltransferase 2 (GPT2, YKR067W, P36148); Lysophospholipid acyltransferase (ALE1, YOR175C, Q08548); CDP-diacylglycerol--glycerol-3-phosphate 3-phosphatidyltransferase (PGS1, YCL004W, P25578); Phosphatidate cytidylyltransferase (CDS1, YBR029C, P38221); Cardiolipin synthase (CRD1, YDL142C, Q07560); Lipase 5 (TGL5, YOR081C, Q12043); Lipase 4 (TGL4, YKR089C, P36165); Phosphatidylglycerophosphatase GEP4, mitochondrial (GEP4, YHR100C, P38812); Taz1p (N1NWI7); Cld1p (N1P9W4); Mitochondrial distribution and morphology protein 35 (MDM35, YKL053C-A, O60200); Mitochondrial distribution and morphology protein 10 (MDM10, YAL010C, P18409); Maintenance of mitochondrial morphology protein 1 (MMM1, YLL006W, P41800); Mitochondrial distribution and morphology protein 34 (MDM34, YGL219C, P53083); Phosphatidate cytidylyltransferase, mitochondrial (TAM41, YGR046W, P53230); Protein UPS1, mitochondrial (UPS1, YLR193C, Q05776); Lysophosphatidic acid:oleoyl-CoA acyltransferase 1 (LOA1, YPR139C, Q06508); Mitochondrial distribution and morphology protein 12 (MDM12, YOL009C, Q92328)

## Metabolites
Coenzyme A; Glycerol 3-phosphate; Pyrophosphate; LPA(16:0/0:0); Cytidine triphosphate; Palmityl-CoA; Dihydroxyacetone phosphate; Cytidine monophosphate; NADPH; NADP; hexadec-2-enoyl-CoA; palmitoyl-CoA; hydron; water; phosphate; PA(16:0/16:1(9Z)); CL(14:1(11Z)/16:1(9Z)/18:0/24:1(9Z)); 1-MLCL(0:0/16:0/16:0/16:0); 2-MLCL(16:0/16:0/16:0/0:0); CDP-DG(14:1(11Z)/16:1(9Z)); CDP-DG(18:0/24:1(9Z)); PA(14:1(11Z)/16:1(9Z)); PGP(14:1(11Z)/16:1(9Z)); PG(14:1(11Z)/16:1(9Z)); Glycerone phosphate